Model Exported from COBRA Toolbox (emilpaulitz/PCM), a genome-scale metabolic model of an organism or community that the file does not name: subsystems with one or two reactions (part 1 of 2)

MetaCyc:L-glutamate biosynthesis V
1. L-glutamate:ferredoxin oxidoreductase (transaminating) (R00021), EC 1.4.7.1
   alpha-Ketoglutarate, 2-Oxoglutarate + Glutamine + 2 H+, proton + 2 Reduced ferredoxin -> 2 Glutamate + 2 Oxidized ferredoxin  (chloroplast)
   Genes: ATSus_1_2G40180 or ATSus_1_5G13010 or ATSus_1_5G52260

MetaCyc:ammonia assimilation cycle II
1. L-glutamate:ferredoxin oxidoreductase (transaminating) (R00021), EC 1.4.7.1
   alpha-Ketoglutarate, 2-Oxoglutarate + Glutamine + 2 H+, proton + 2 Reduced ferredoxin -> 2 Glutamate + 2 Oxidized ferredoxin  (chloroplast)
   Genes: ATSus_1_2G40180 or ATSus_1_5G13010 or ATSus_1_5G52260
2. Gln synthetase (GlnS_h), EC 6.3.1.2
   Adenosine 5-triphosphate + Ammonia + Glutamate -> Adenosine 5-diphosphate + Orthophosphate + Glutamine + H+, proton  (chloroplast)
   Genes: ATSus_1_5G35820

MetaCyc:glutamate-glutamine shuttle
1. L-glutamate:ferredoxin oxidoreductase (transaminating) (R00021), EC 1.4.7.1
   alpha-Ketoglutarate, 2-Oxoglutarate + Glutamine + 2 H+, proton + 2 Reduced ferredoxin -> 2 Glutamate + 2 Oxidized ferredoxin  (chloroplast)
   Genes: ATSus_1_2G40180 or ATSus_1_5G13010 or ATSus_1_5G52260
2. Gln synthetase (GlnS_h), EC 6.3.1.2
   Adenosine 5-triphosphate + Ammonia + Glutamate -> Adenosine 5-diphosphate + Orthophosphate + Glutamine + H+, proton  (chloroplast)
   Genes: ATSus_1_5G35820

MetaCyc:L-glutamate biosynthesis IV
1. L-glutamate:NAD+ oxidoreductase (transaminating) (R00093), EC 1.4.1.14
   Nicotinamide adenine dinucleotide - reduced + alpha-Ketoglutarate, 2-Oxoglutarate + Glutamine + H+, proton -> Nicotinamide adenine dinucleotide + 2 Glutamate  (chloroplast)
   Genes: ATSus_1_5G52260

MetaCyc:ammonia assimilation cycle I
1. L-glutamate:NAD+ oxidoreductase (transaminating) (R00093), EC 1.4.1.14
   Nicotinamide adenine dinucleotide - reduced + alpha-Ketoglutarate, 2-Oxoglutarate + Glutamine + H+, proton -> Nicotinamide adenine dinucleotide + 2 Glutamate  (chloroplast)
   Genes: ATSus_1_5G52260
2. Gln synthetase (GlnS_h), EC 6.3.1.2
   Adenosine 5-triphosphate + Ammonia + Glutamate -> Adenosine 5-diphosphate + Orthophosphate + Glutamine + H+, proton  (chloroplast)
   Genes: ATSus_1_5G35820

MetaCyc:glutathione-peroxide redox reactions
1. glutathione:NADP+ oxidoreductase (R00115), EC 1.8.1.7
   Nicotinamide adenine dinucleotide phosphate - reduced + H+, proton + Glutathione disulfide -> Nicotinamide adenine dinucleotide phosphate + 2 Glutathione  (chloroplast)
   Genes: ATSus_1_3G50400
2. glutathione:hydrogen-peroxide oxidoreductase (R00274), EC 1.11.1.9
   Hydrogen peroxide + 2 Glutathione -> 2 H2O, water + Glutathione disulfide  (chloroplast)
   Genes: At4g31870
   Note: Imported from aragem model, gpr from Uniprot

MetaCyc:UTP and CTP de novo biosynthesis
1. ATP:UMP phosphotransferase (R00158), EC 2.7.4.14, 2.7.4.22
   Adenosine 5-triphosphate + Uridine 5-phosphate <-> Adenosine 5-diphosphate + Uridine diphosphate  (chloroplast)
   Genes: At3g18680
2. ATP:UDP phosphotransferase (R00156), EC 2.7.4.6
   Adenosine 5-triphosphate + Uridine diphosphate -> Adenosine 5-diphosphate + Uridine triphosphate  (chloroplast)
   Genes: ATSus_1_5G61830

MetaCyc:glycine degradation
1. L-serine ammonia-lyase (R00220), EC 4.3.1.19, 4.3.1.17
   Serine -> Ammonia + Pyruvate  (chloroplast)
   Genes: ATSus_1_3G18910

MetaCyc:ethanol degradation II
1. acetaldehyde:NAD+ oxidoreductase (R00710), EC 1.2.1.3, 1.2.1.5
   H2O, water + Nicotinamide adenine dinucleotide + Acetaldehyde -> Nicotinamide adenine dinucleotide - reduced + Acetate + 2 H+, proton  (chloroplast)
   Genes: At4g34240
   Note: Imported from aragem model, gpr from Uniprot
2. Acetate:CoA ligase (AMP-forming) (R00235), EC 6.2.1.1
   Adenosine 5-triphosphate + Coenzyme A + Acetate -> Diphosphate, Pyrophosphate + Adenosine 5-monophosphate + [FA0705] CoA 2:0 [Acetyl coenzyme A]  (chloroplast)

MetaCyc:L-glutamine degradation I
1. L-glutamine amidohydrolase (R00256), EC 1.4.7.1, 2.6.1.85, 6.3.4.2, 6.3.5.5
   H2O, water + Glutamine -> Ammonia + Glutamate  (chloroplast)
   Genes: ATSus_1_2G28100 or ATSus_1_2G40180 or ATSus_1_5G13010 or ATSus_1_5G52260

MetaCyc:superoxide radicals degradation
1. superoxide:superoxide oxidoreductase (R00275), EC 1.15.1.1
   2 H+, proton + 2 Superoxide <-> O2, oxygen + Hydrogen peroxide  (chloroplast)
   Genes: ATSus_1_2G27420
2. hydrogen-peroxide:hydrogen-peroxide oxidoreductase (R00009), EC 1.11.1.21, 1.11.1.6
   2 Hydrogen peroxide -> 2 H2O, water + O2, oxygen  (chloroplast)
   Note: Imported from aragem model, gpr from Uniprot

MetaCyc:malate-oxaloacetate shuttle I
1. (S)-malate:NAD+ oxidoreductase (R00342), EC 1.1.1.37
   Nicotinamide adenine dinucleotide + Malate <-> Nicotinamide adenine dinucleotide - reduced + Oxaloacetate + H+, proton  (chloroplast)
   Genes: ATSus_1_3G43540

MetaCyc:malate-oxaloacetate shuttle II
1. (S)-malate:NAD+ oxidoreductase (R00342), EC 1.1.1.37
   Nicotinamide adenine dinucleotide + Malate <-> Nicotinamide adenine dinucleotide - reduced + Oxaloacetate + H+, proton  (chloroplast)
   Genes: ATSus_1_3G43540
2. (S)-malate:NADP+ oxidoreductase (R00343), EC 1.1.1.82
   Nicotinamide adenine dinucleotide phosphate + Malate <-> Nicotinamide adenine dinucleotide phosphate - reduced + Oxaloacetate + H+, proton  (chloroplast)
   Genes: ATSus_1_5G57020

MetaCyc:L-aspartate biosynthesis
1. L-Aspartate:2-oxoglutarate aminotransferase (R00355), EC 2.6.1.1
   alpha-Ketoglutarate, 2-Oxoglutarate + Aspartate <-> Glutamate + Oxaloacetate  (chloroplast)
   Genes: ATSus_1_2G21910 or ATSus_1_4G39200

MetaCyc:L-aspartate degradation I
1. L-Aspartate:2-oxoglutarate aminotransferase (R00355), EC 2.6.1.1
   alpha-Ketoglutarate, 2-Oxoglutarate + Aspartate <-> Glutamate + Oxaloacetate  (chloroplast)
   Genes: ATSus_1_2G21910 or ATSus_1_4G39200

MetaCyc:L-homoserine biosynthesis
1. ATP:L-aspartate 4-phosphotransferase (R00480), EC 2.7.2.4
   Adenosine 5-triphosphate + Aspartate -> Adenosine 5-diphosphate + Aspartyl-4-phosphate  (chloroplast)
   Genes: ATSus_1_1G37910 or ATSus_1_3G11080 or ATSus_1_4G26870 or ATSus_1_5G21060
2. L-Aspartate-4-semialdehyde:NADP+ oxidoreductase (phosphorylating) (R02291), EC 1.2.1.11
   Nicotinamide adenine dinucleotide phosphate + Orthophosphate + Aspartate 4-semialdehyde <-> Nicotinamide adenine dinucleotide phosphate - reduced + H+, proton + Aspartyl-4-phosphate  (chloroplast)

MetaCyc:CMP phosphorylation
1. ATP:CMP phosphotransferase (R00512), EC 2.7.4.14, 2.7.4.25
   Adenosine 5-triphosphate + Cytidine 5-monophosphate <-> Adenosine 5-diphosphate + CDP  (chloroplast)
   Note: Imported from aragem model, gpr from Uniprot
2. ATP:CDP phosphotransferase (R00570), EC 2.7.4.6
   Adenosine 5-triphosphate + CDP -> Adenosine 5-diphosphate + Cytidine triphosphate  (chloroplast)
   Genes: ATSus_1_5G61830

MetaCyc:L-phenylalanine degradation III
1. L-Phenylalanine:2-oxoglutarate aminotransferase (R00694), EC 2.6.1.1, 2.6.1.9
   alpha-Ketoglutarate, 2-Oxoglutarate + Phenylalanine <-> Glutamate + Phenylpyruvate  (chloroplast)
   Genes: ATSus_1_2G21910 or ATSus_1_4G39200

MetaCyc:pentose phosphate pathway (oxidative branch) I
1. D-glucose-6-phosphate:NADP+ 1-oxidoreductase (R00835), EC 1.1.1.49
   Nicotinamide adenine dinucleotide phosphate + D-Glucose 6-phosphate -> Nicotinamide adenine dinucleotide phosphate - reduced + 3 H+, proton + Glucono-delta-lactone-6-phosphate  (chloroplast)
   Genes: ATSus_1_1G18210 or ATSus_1_1G32510 or ATSus_1_5G20890 or ATSus_1_5G35960
2. 6-Phosphogluconolactonase (6PGL_h), EC 3.1.1.31
   H2O, water + Glucono-delta-lactone-6-phosphate -> H+, proton + 6-Phospho-D-gluconate  (chloroplast)
   Genes: ATSus_1_5G31170

MetaCyc:glycerol-3-phosphate shuttle
1. sn-Glycerol-3-phosphate:NAD+ 2-oxidoreductase (R00842), EC 1.1.1.8
   Nicotinamide adenine dinucleotide - reduced + H+, proton + glycerone phosphate -> Nicotinamide adenine dinucleotide + sn-Glycerol 3-phosphate  (chloroplast)

MetaCyc:glutathione biosynthesis
1. L-glutamate:L-cysteine gamma-ligase (ADP-forming) (R00894), EC 6.3.2.2
   Adenosine 5-triphosphate + Glutamate + Cysteine -> Adenosine 5-diphosphate + Orthophosphate + gamma-L-Glutamyl-L-cysteine  (chloroplast)
   Genes: ATSus_1_4G30250
2. gamma-L-glutamyl-L-cysteine:glycine ligase (ADP-forming) (R00497), EC 6.3.2.3
   Adenosine 5-triphosphate + Glycine + gamma-L-Glutamyl-L-cysteine -> Adenosine 5-diphosphate + Orthophosphate + Glutathione + 2 H+, proton  (chloroplast)
   Genes: At5g27380
   Note: Imported from aragem model, gpr from Uniprot

MetaCyc:L-cysteine biosynthesis I
1. O3-acetyl-L-serine:hydrogen-sulfide 2-amino-2-carboxyethyltransferase; (R00897), EC 2.5.1.47
   Hydrosulfide + O-Acetyl-L-serine -> Acetate + Cysteine  (chloroplast)
   Genes: ATSus_1_2G42680

MetaCyc:L-leucine degradation I
1. L-Leucine:2-oxoglutarate aminotransferase (R01090), EC 2.6.1.42
   alpha-Ketoglutarate, 2-Oxoglutarate + L-Leucine <-> Glutamate + 4-Methyl-2-oxopentanoate  (chloroplast)
   Genes: ATSus_1_3G45640

MetaCyc:mevalonate pathway I (eukaryotes and bacteria)
1. isopentenyl-diphosphate Delta3-Delta2-isomerase (R01123), EC 5.3.3.2
   [PR0101] Isopentenyl_diphosphate <-> Dimethylallyl_diphosphate  (chloroplast)
   Genes: ATSus_1_3G11860 or ATSus_1_5G24090

MetaCyc:adenosine deoxyribonucleotides de novo biosynthesis I
1. ATP:dADP phosphotransferase (R01137), EC 2.7.4.6
   Adenosine 5-triphosphate + dADP -> Adenosine 5-diphosphate + dATP  (chloroplast)
   Genes: ATSus_1_5G61830

MetaCyc:purine deoxyribonucleosides salvage
1. ATP:dADP phosphotransferase (R01137), EC 2.7.4.6
   Adenosine 5-triphosphate + dADP -> Adenosine 5-diphosphate + dATP  (chloroplast)
   Genes: ATSus_1_5G61830
2. ATP:dGDP phosphotransferase (R01857), EC 2.7.4.6
   Adenosine 5-triphosphate + H+, proton + dGDP -> Adenosine 5-diphosphate + dGTP  (chloroplast)
   Genes: At4g11010 or At4g23900 or At5g63310

MetaCyc:photosynthesis light reactions I (plastocyanin)
1. Ferredoxin:NADP+ oxidoreductase (R01195), EC 1.18.1.2
   Nicotinamide adenine dinucleotide phosphate + H+, proton + 2 Reduced ferredoxin <-> Nicotinamide adenine dinucleotide phosphate - reduced + 2 Oxidized ferredoxin  (chloroplast)
   Genes: ATSus_1_1G28590 and ATSus_1_5G64770

MetaCyc:L-valine degradation I
1. L-Valine:2-oxoglutarate aminotransferase (R01214), EC 2.6.1.42
   alpha-Ketoglutarate, 2-Oxoglutarate + L-Valine <-> Glutamate + 3-Methyl-2-oxobutanoate  (chloroplast)
   Genes: ATSus_1_3G45640

MetaCyc:L-phenylalanine biosynthesis III (cytosolic, plants)
1. prephenate hydro-lyase (decarboxylating; phenylpyruvate-forming) (R01373), EC 4.2.1.91, 4.2.1.51
   H+, proton + Prephenate <-> H2O, water + CO2, carbon dioxide + Phenylpyruvate  (chloroplast)
   Genes: ATSus_1_1G17070 or ATSus_1_2G27090 or ATSus_1_3G16970 or ATSus_1_5G29340

MetaCyc:L-citrulline degradation
1. ATP:carbamate phosphotransferase (R01395), EC 6.3.5.5
   Adenosine 5-triphosphate + Carbamate <-> Adenosine 5-diphosphate + H+, proton + Carbamoyl phosphate  (chloroplast)
   Genes: ATSus_1_1G36630 or ATSus_1_3G36840
2. Carbamoyl-phosphate:L-ornithine carbamoyltransferase (R01398), EC 2.1.3.3
   L-Ornithine + Carbamoyl phosphate <-> Orthophosphate + L-Citrulline  (chloroplast)
   Genes: ATSus_1_1G67170

MetaCyc:L-threonine biosynthesis
1. H-Ser kinase (HSerK_h), EC 2.7.1.39
   Adenosine 5-triphosphate + Homoserine -> Adenosine 5-diphosphate + H+, proton + O-Phosphohomoserine  (chloroplast)
   Genes: ATSus_1_2G17270
2. O-phospho-L-homoserine phosphate-lyase (adding water;L-threonine-forming) (R01466), EC 4.2.3.1
   H2O, water + O-Phosphohomoserine -> Orthophosphate + L-Threonine  (chloroplast)
   Genes: ATSus_1_1G64750 or ATSus_1_4G37080

Fatty acid metabolism
1. malonyl-CoA:[acyl-carrier-protein] S-malonyltransferase (R01626), EC 2.3.1.39, 2.3.1.85, 2.3.1.86, 2.3.1.-
   [FA0705] CoA 3:1;O2 [Malonyl-Coenzyme A] + holo-[acyl-carrier-protein] <-> Coenzyme A + Malonyl-acyl-carrier-protein  (chloroplast)
   Genes: ATSus_1_2G29300

MetaCyc:3-dehydroquinate biosynthesis I
1. Phosphoenolpyruvate:D-erythrose-4-phosphate C-(1-carboxyvinyl)transferase (phosphate hydrolysing, 2-carboxy-2-oxoethyl-forming) (R01826), EC 2.5.1.54
   H2O, water + Phosphoenolpyruvate + Erythrose 4-phosphate <-> Orthophosphate + 3-Deoxy-D-arabino-heptulosonate-7-phosphate  (chloroplast)
   Genes: ATSus_1_1G30830 or ATSus_1_4G40780 or ATSus_1_4G47190
2. 2-Dehydro-3-deoxy-D-arabino-heptonate 7-phosphate phosphate-lyase (cyclyzing) (R03083), EC 4.2.3.4
   3-Deoxy-D-arabino-heptulosonate-7-phosphate -> Orthophosphate + 3-Dehydroquinate  (chloroplast)
   Genes: ATSus_1_5G64700

MetaCyc:L-isoleucine degradation I
1. L-Isoleucine:2-oxoglutarate aminotransferase (R02199), EC 2.6.1.42
   alpha-Ketoglutarate, 2-Oxoglutarate + H+, proton + L-Isoleucine <-> Glutamate + (S)-3-Methyl-2-oxopentanoic acid  (chloroplast)
   Genes: ATSus_1_3G45640

MetaCyc:UDP-N-acetyl-D-glucosamine biosynthesis II
1. alpha-D-Glucose 6-phosphate ketol-isomerase (R02740), EC 5.3.1.9
   alpha-D-Glucose 6-phosphate <-> D-Fructose 6-phosphate  (chloroplast)
   Genes: ATSus_1_4G31720

MetaCyc:sucrose degradation III (sucrose invertase)
1. alpha-D-Glucose 6-phosphate ketol-isomerase (R02740), EC 5.3.1.9
   alpha-D-Glucose 6-phosphate <-> D-Fructose 6-phosphate  (chloroplast)
   Genes: ATSus_1_4G31720

MetaCyc:gallate biosynthesis
1. 3-dehydroquinate hydro-lyase (R03084), EC 4.2.1.10
   3-Dehydroquinate <-> H2O, water + 3-Dehydroshikimate  (chloroplast)
   Genes: ATSus_1_3G15590

MetaCyc:L-proline biosynthesis I (from L-glutamate)
1. (spontaneous) (R03314)
   L-glutamic <-> H2O, water + H+, proton + (S)-1-pyrroline-5-carboxylate  (chloroplast)

MetaCyc:L-proline biosynthesis III (from L-ornithine)
1. (spontaneous) (R03314)
   L-glutamic <-> H2O, water + H+, proton + (S)-1-pyrroline-5-carboxylate  (chloroplast)
2. L-ornithine:2-oxo-acid aminotransferase (R00667), EC 2.6.1.13
   alpha-Ketoglutarate, 2-Oxoglutarate + L-Ornithine + H+, proton <-> Glutamate + L-glutamic  (chloroplast)
   Note: Evidence and GPR from Uniprot or BRENDA

MetaCyc:L-proline degradation I
1. (spontaneous) (R03314)
   L-glutamic <-> H2O, water + H+, proton + (S)-1-pyrroline-5-carboxylate  (chloroplast)

MetaCyc:seleno-amino acid biosynthesis (plants)
1. O3-Acetyl-L-serine acetate-lyase (adding hydrogen sulfide) (R03601), EC 2.5.1.47
   O-Acetyl-L-serine + Hydrogen selenide -> Acetate + H+, proton + L-Selenocysteine  (chloroplast)
   Genes: ATSus_1_2G42680
2. selenocystathionine L-homocysteine-lyase (deaminating) (R04941), EC 4.4.1.13
   H2O, water + L-Selenocystathionine -> Ammonia + Pyruvate + Selenohomocysteine  (chloroplast)
   Genes: At3g57050

MetaCyc:beta-carotene biosynthesis
1. carotenoid beta-end group lyase (decyclizing) (R05341), EC 5.5.1.19
   Lycopene -> gamma-carotene  (chloroplast)
2. carotenoid beta-end group lyase (decyclizing) (R03824), EC 5.5.1.19
   gamma-carotene -> beta-Carotene  (chloroplast)

MetaCyc:violaxanthin, antheraxanthin and zeaxanthin interconversion
1. zeaxanthin,NADH:oxygen oxidoreductase (R06946), EC 1.14.15.21
   O2, oxygen + 2 H+, proton + 2 Reduced ferredoxin + Zeaxanthin -> H2O, water + 2 Oxidized ferredoxin + Antheraxanthin  (chloroplast)
   Genes: ATSus_1_5G65640
2. zeaxanthin,NADH:oxygen oxidoreductase (R06947), EC 1.14.15.21
   O2, oxygen + 2 H+, proton + 2 Reduced ferredoxin + Antheraxanthin -> H2O, water + 2 Oxidized ferredoxin + Violaxanthin  (chloroplast)
   Genes: ATSus_1_5G65640

MetaCyc:neoxanthin biosynthesis
1. violaxanthin-neoxanthin isomerase (epoxide-opening) (R06948), EC 5.3.99.9
   Violaxanthin <-> neoxanthin  (chloroplast)
2. rxn04758 (R06949), EC 1.14.15.24
   neoxanthin <-> 9'-cis-Neoxanthin  (chloroplast)
   Genes: ATSus_1_4G32810 or ATSus_1_5G51370

MetaCyc:abscisic acid biosynthesis
1. 9'-cis-Neoxanthin:9-cis-epoxycarotenoid dioxygenase (R06952), EC 1.13.11.51
   O2, oxygen + 9'-cis-Neoxanthin <-> Xanthoxin + C25-Allenic-apo-aldehyde  (chloroplast)
   Genes: ATSus_1_3G23570

MetaCyc:zeaxanthin biosynthesis
1. beta-carotene,reduced ferredoxin [iron-sulfur] cluster:oxygen 3-oxidoreductase (R07558), EC 1.14.15.24
   O2, oxygen + 2 H+, proton + 2 Reduced ferredoxin + beta-Carotene -> H2O, water + 2 Oxidized ferredoxin + beta-Cryptoxanthin  (chloroplast)
   Genes: ATSus_1_4G32810 or ATSus_1_5G51370
2. beta-cryptoxanthin,reduced ferredoxin [iron-sulfur] cluster:oxygen 3-oxidoreductase (R07559), EC 1.14.15.24
   O2, oxygen + 2 H+, proton + 2 Reduced ferredoxin + beta-Cryptoxanthin -> H2O, water + 2 Oxidized ferredoxin + Zeaxanthin  (chloroplast)
   Genes: ATSus_1_4G32810 or ATSus_1_5G51370

MetaCyc:GDP-alpha-D-glucose biosynthesis
1. Phosphoglucomutase (PGM_h), EC 5.4.2.2
   beta-D-glucose 6-phosphate <-> Glucose 1-phosphate  (chloroplast)
   Genes: ATSus_1_5G50630
2. alpha-D-glucose 1,6-phosphomutase (R08639), EC 5.4.2.2
   2 H+, proton + Glucose 1-phosphate <-> D-Glucose 6-phosphate  (chloroplast)
   Genes: ATSus_1_5G50630

MetaCyc:dTDP-beta-L-rhamnose biosynthesis
1. Phosphoglucomutase (PGM_h), EC 5.4.2.2
   beta-D-glucose 6-phosphate <-> Glucose 1-phosphate  (chloroplast)
   Genes: ATSus_1_5G50630
2. alpha-D-glucose 1,6-phosphomutase (R08639), EC 5.4.2.2
   2 H+, proton + Glucose 1-phosphate <-> D-Glucose 6-phosphate  (chloroplast)
   Genes: ATSus_1_5G50630

MetaCyc:ascorbate glutathione cycle
1. L-ascorbate peroxidase (R09540), EC 1.11.1.11
   Hydrogen peroxide + 2 Ascorbate -> 2 H2O, water + 2 Monodehydroascorbate  (chloroplast)
   Genes: ATSus_1_1G69240 or ATSus_1_4G16050

MetaCyc:CO2 fixation into oxaloacetate (anaplerotic)
1. carbonate hydro-lyase (carbon-dioxide-forming) (R10092), EC 4.2.1.1
   H+, proton + Bicarbonate <-> H2O, water + CO2, carbon dioxide  (chloroplast)
   Genes: ATSus_1_3G10560

MetaCyc:cyanate degradation
1. carbonate hydro-lyase (carbon-dioxide-forming) (R10092), EC 4.2.1.1
   H+, proton + Bicarbonate <-> H2O, water + CO2, carbon dioxide  (chloroplast)
   Genes: ATSus_1_3G10560

MetaCyc:sulfate activation for sulfonation
1. ATP sulfurylase (ATPSL_h), EC 2.7.7.4
   Adenosine 5-triphosphate + Sulfate + H+, proton -> Diphosphate, Pyrophosphate + Adenosine 5-phosphosulfate  (chloroplast)
   Genes: ATSus_1_3G32120 or ATSus_1_4G21800 or ATSus_1_5G42900
2. ATP:adenylylsulfate 3'-phosphotransferase (R00509), EC 2.7.1.25
   Adenosine 5-triphosphate + 3 H+, proton + Adenosine 5-phosphosulfate -> Adenosine 5-diphosphate + 3'-Phosphoadenylyl sulfate  (chloroplast)
   Genes: At2g14750 or At4g39940 or At5g67520
   Note: Imported from aragem model, gpr from Uniprot

MetaCyc:UMP biosynthesis I
1. CBP synthase (CBPS_h), EC 6.3.5.5
   H2O, water + 2 Adenosine 5-triphosphate + Glutamine + Bicarbonate -> 2 Adenosine 5-diphosphate + Orthophosphate + Glutamate + 2 H+, proton + Carbamoyl phosphate  (chloroplast)
   Genes: ATSus_1_1G36630 and ATSus_1_3G36840

UMP synthesis
1. CBP synthase (CBPS_h), EC 6.3.5.5
   H2O, water + 2 Adenosine 5-triphosphate + Glutamine + Bicarbonate -> 2 Adenosine 5-diphosphate + Orthophosphate + Glutamate + 2 H+, proton + Carbamoyl phosphate  (chloroplast)
   Genes: ATSus_1_1G36630 and ATSus_1_3G36840

MetaCyc:L-glutamine biosynthesis I
1. Gln synthetase (GlnS_h), EC 6.3.1.2
   Adenosine 5-triphosphate + Ammonia + Glutamate -> Adenosine 5-diphosphate + Orthophosphate + Glutamine + H+, proton  (chloroplast)
   Genes: ATSus_1_5G35820

glutamine synthesis
1. Gln synthetase (GlnS_h), EC 6.3.1.2
   Adenosine 5-triphosphate + Ammonia + Glutamate -> Adenosine 5-diphosphate + Orthophosphate + Glutamine + H+, proton  (chloroplast)
   Genes: ATSus_1_5G35820

THF recycling
1. For-THF ligase (ForTHFL_h), EC 6.3.4.3
   Adenosine 5-triphosphate + Formate + 5,6,7,8-Tetrahydrofolate -> Adenosine 5-diphosphate + Orthophosphate + 10-Formyltetrahydrofolate  (chloroplast)

MetaCyc:NADP biosynthesis
1. NAD kinase (NADK_h), EC 2.7.1.23
   Adenosine 5-triphosphate + Nicotinamide adenine dinucleotide -> Nicotinamide adenine dinucleotide phosphate + Adenosine 5-diphosphate + H+, proton  (chloroplast)
   Genes: ATSus_1_1G30060

NADP synthesis
1. NAD kinase (NADK_h), EC 2.7.1.23
   Adenosine 5-triphosphate + Nicotinamide adenine dinucleotide -> Nicotinamide adenine dinucleotide phosphate + Adenosine 5-diphosphate + H+, proton  (chloroplast)
   Genes: ATSus_1_1G30060

MetaCyc:nitrate reduction II (assimilatory)
1. Fd-NO2 reductase (NO2R_h), EC 1.7.7.1
   8 H+, proton + Nitrite + 6 Reduced ferredoxin -> 2 H2O, water + Ammonia + 6 Oxidized ferredoxin  (chloroplast)
   Genes: ATSus_1_2G16060

nitrate assimilation
1. Fd-NO2 reductase (NO2R_h), EC 1.7.7.1
   8 H+, proton + Nitrite + 6 Reduced ferredoxin -> 2 H2O, water + Ammonia + 6 Oxidized ferredoxin  (chloroplast)
   Genes: ATSus_1_2G16060

pyrophosphate recycling
1. inorganic PPiase (PPiase_h), EC 3.6.1.1
   H2O, water + Diphosphate, Pyrophosphate -> 2 Orthophosphate + H+, proton  (chloroplast)
   Genes: ATSus_1_5G17920
2. UDPG pyrophosphorylase (UGPase_h), EC 2.7.7.9
   Uridine triphosphate + H+, proton + Glucose 1-phosphate <-> Diphosphate, Pyrophosphate + UDP-Glucose  (chloroplast)
   Genes: ATSus_1_3G51690

NAD synthesis
1. Quinolinate synthase (QS_h), EC 2.5.1.72
   glycerone phosphate + iminoaspartate -> 2 H2O, water + Orthophosphate + H+, proton + quinolinate  (chloroplast)
   Genes: ATSus_1_5G49200
2. quinolinic acid phosphoribosyltransferase (QAPRTase_h), EC 2.4.2.19
   2 H+, proton + 5-Phosphoribosyl 1-pyrophosphate + quinolinate -> CO2, carbon dioxide + Diphosphate, Pyrophosphate + Nicotinic acid ribonucleotide  (chloroplast)

PRPP synthesis
1. R5P diphosphokinase (R5PDPK_h), EC 2.7.6.1
   Adenosine 5-triphosphate + D-Ribose 5-phosphate -> Adenosine 5-monophosphate + H+, proton + 5-Phosphoribosyl 1-pyrophosphate  (chloroplast)
   Genes: ATSus_1_1G19580 or ATSus_1_1G38950 or ATSus_1_2G34420 or ATSus_1_2G43450

ADN salvage
1. Ribokinase (RibK_h), EC 2.7.1.15
   Adenosine 5-triphosphate + D-Ribose -> Adenosine 5-diphosphate + H+, proton + D-Ribose 5-phosphate  (chloroplast)
   Genes: ATSus_1_1G25900

pyruvate decarboxylation
1. Pyr dehydrogenase (PyrDH2_h), EC 1.2.4.1
   (R)-N6-lipoyl-L-lysyl-[protein] + 2-(alpha-Hydroxyethyl)thiamine diphosphate -> ThPP, Thiamine pyrophosphate + (R)-N6-(S8-acetyldihydrolipoyl)-L-lysine residue  (chloroplast)
   Genes: ATSus_1_1G10090 or ATSus_1_1G36860 or ATSus_1_2G33660
2. DHL acetyltransferase (DHLAcT_h), EC 2.3.1.12
   Coenzyme A + (R)-N6-(S8-acetyldihydrolipoyl)-L-lysine residue <-> [FA0705] CoA 2:0 [Acetyl coenzyme A] + (R)-N6-dihydrolipoyl-L-lysyl-(protein)  (chloroplast)
   Genes: ATSus_1_1G40590 or ATSus_1_3G34900

MetaCyc:UDP-alpha-D-galactose biosynthesis
1. UDPG epimerase (UGE_h), EC 5.1.3.2
   UDP-Glucose <-> UDP-alpha-D-galactose  (chloroplast)
   Genes: ATSus_1_2G37990

UDP-galactose synthesis
1. UDPG epimerase (UGE_h), EC 5.1.3.2
   UDP-Glucose <-> UDP-alpha-D-galactose  (chloroplast)
   Genes: ATSus_1_2G37990

lysophosphatidic acid synthesis, chloroplast
1. glycerol 3-phosphate acyltransferase (GPAT_h1), EC 2.3.1.15
   sn-Glycerol 3-phosphate [chloroplast] + [FA0706] 16:0-acp [Hexadecanoyl-[acyl-carrier-protein]] [chloroplast] -> holo-[acyl-carrier-protein] [chloroplast] + [GP1005] LPA(16:0/0:0) [chloroplastMembrane]
   Genes: ATSus_1_1G38760
   Evidence: PMID 16774646
2. glycerol 3-phosphate acyltransferase (GPAT_h2), EC 2.3.1.15
   sn-Glycerol 3-phosphate [chloroplast] + [FA0706] 18:1(9Z)-acp [Oleoyl-(acyl-carrier-protein)] [chloroplast] -> holo-[acyl-carrier-protein] [chloroplast] + [GP1005] LPA(18:1(9Z)/0:0), prokaryotic [chloroplastMembrane]
   Genes: ATSus_1_1G38760
   Evidence: PMID 16774646

phosphatidic acid synthesis, chloroplast
1. 1-acyl-sn-glycerol-3-phosphate acyltransferase (LPAT_h1), EC 2.3.1.n4
   [FA0706] 16:0-acp [Hexadecanoyl-[acyl-carrier-protein]] [chloroplast] + [GP1005] LPA(16:0/0:0) [chloroplastMembrane] -> holo-[acyl-carrier-protein] [chloroplast] + [GP1001] PA(16:0/16:0) [chloroplastMembrane]
   Genes: ATSus_1_4G37810
   Evidence: PMID 15169931
2. 1-acyl-sn-glycerol-3-phosphate acyltransferase (LPAT_h2), EC 2.3.1.n4
   [FA0706] 16:0-acp [Hexadecanoyl-[acyl-carrier-protein]] [chloroplast] + [GP1005] LPA(18:1(9Z)/0:0), prokaryotic [chloroplastMembrane] -> holo-[acyl-carrier-protein] [chloroplast] + [GP1001] PA(18:1(9Z)/16:0), prokaryotic [chloroplastMembrane]
   Genes: ATSus_1_4G37810
   Evidence: PMID 15169931

CDP-diacylglycerol synthesis, chloroplast
1. CDP-diacylglycerol synthase (CDS_h), EC 2.7.7.41
   Cytidine triphosphate [chloroplast] + H+, proton [chloroplast] + [GP1001] PA(18:1(9Z)/16:0), prokaryotic [chloroplastMembrane] -> Diphosphate, Pyrophosphate [chloroplast] + [GP1301] CDP-DG(18:1(9Z)/16:0), prokaryotic [chloroplastMembrane]
   Genes: ATSus_1_2G44080 or ATSus_1_3G55990

phosphatidylglycerophosphate synthesis, chloroplast
1. phosphatidylglycerol-phosphate synthase (PGPS_h), EC 2.7.8.5
   sn-Glycerol 3-phosphate [chloroplast] + [GP1301] CDP-DG(18:1(9Z)/16:0), prokaryotic [chloroplastMembrane] -> Cytidine 5-monophosphate [chloroplast] + H+, proton [chloroplast] + [GP0501] PGP(18:1(9Z)/16:0), prokaryotic [chloroplastMembrane]
   Genes: ATSus_1_2G38170

sulfolipid synthesis, eukaryotic pathway
1. sulfoquinovosyl transferase (SQD3), EC 2.4.1.-
   UDP-6-sulfoquinovose [chloroplast] + [GL0201] DG(16:0/18:2(9Z,12Z)), eukaryotic [chloroplastMembrane] -> Uridine diphosphate [chloroplast] + H+, proton [chloroplast] + [GL0501] SQDG(16:0/18:2(9Z,12Z)), eukaryotic [chloroplastMembrane]
   Genes: ATSus_1_5G10210
2. sn-2 acyl-lipid omega-3 desaturase, chloroplastic (FAD7_8_h19), EC 1.14.19.35
   O2, oxygen [chloroplast] + 2 H+, proton [chloroplast] + 2 Reduced ferredoxin [chloroplast] + [GL0501] SQDG(16:0/18:2(9Z,12Z)), eukaryotic [chloroplastMembrane] -> 2 H2O, water [chloroplast] + 2 Oxidized ferredoxin [chloroplast] + [GL0501] SQDG(16:0/18:3(9Z,12Z,15Z)), eukaryotic [chloroplastMembrane]
   Genes: ATSus_1_3G20060 or ATSus_1_5G14330
   Evidence: PMID 15545277

MetaCyc:sulfoquinovosyl diacylglycerol biosynthesis
1. UDP-sulfoquinovose synthase (SQD1), EC 3.13.1.1
   UDP-Glucose + H+, proton + Sulfite -> H2O, water + UDP-6-sulfoquinovose  (chloroplast)
   Genes: ATSus_1_4G40290

lipid remodeling, heat shock stress
1. heat Inducible Lipase (HIL_h3), EC 3.1.1.-
   H2O, water [chloroplast] + [GL0501] MGDG(18:2(9Z,12Z)_18:3(9Z,12Z,15Z)) [chloroplastMembrane] -> H+, proton [chloroplast] + [FA0101] FA 18:3(9Z,12Z,15Z) [chloroplastMembrane] + [GL0401] MGMG(0:0/18:2(9Z,12Z)) [chloroplast]

MetaCyc:alpha-linolenate metabolites biosynthesis
1. 13-lipoperoxidase (LOX_h), EC 1.13.11.12
   O2, oxygen [chloroplast] + [FA0101] FA 18:3(9Z,12Z,15Z) [chloroplastMembrane] -> [FA0200] FA 18:3;O2 [(9Z,11E,15Z)-(13S)-Hydroperoxyoctadeca-9,11,15-trienoate] [chloroplastMembrane]
   Genes: ATSus_1_1G59870 or ATSus_1_1G64480 or ATSus_1_3G41640

MetaCyc:traumatin and (Z)-3-hexen-1-yl acetate biosynthesis
1. 13-lipoperoxidase (LOX_h), EC 1.13.11.12
   O2, oxygen [chloroplast] + [FA0101] FA 18:3(9Z,12Z,15Z) [chloroplastMembrane] -> [FA0200] FA 18:3;O2 [(9Z,11E,15Z)-(13S)-Hydroperoxyoctadeca-9,11,15-trienoate] [chloroplastMembrane]
   Genes: ATSus_1_1G59870 or ATSus_1_1G64480 or ATSus_1_3G41640

MetaCyc:geranyl diphosphate biosynthesis
1. dimethylallyltranstransferase_d0 (DMAT_h), EC 2.5.1.1
   [PR0101] Isopentenyl_diphosphate + Dimethylallyl_diphosphate -> Diphosphate, Pyrophosphate + Geranyl_diphosphate  (chloroplast)

MetaCyc:trans, trans-farnesyl diphosphate biosynthesis
1. dimethylallyltranstransferase_d0 (DMAT_h), EC 2.5.1.1
   [PR0101] Isopentenyl_diphosphate + Dimethylallyl_diphosphate -> Diphosphate, Pyrophosphate + Geranyl_diphosphate  (chloroplast)
2. (2E,6E)-farnesyl diphosphate synthase (FPPS_h), EC 2.5.1.10
   [PR0101] Isopentenyl_diphosphate + Geranyl_diphosphate -> Diphosphate, Pyrophosphate + [PR010301] trans_trans-Farnesyl_diphosphate  (chloroplast)
   Genes: ATSus_1_3G23630 or ATSus_1_3G23660 or ATSus_1_3G23680 or ATSus_1_3G38760 or (ATSus_1_4G44060 and ATSus_1_4G45680)

MetaCyc:polyisoprenoid biosynthesis
1. (2E,6E)-farnesyl diphosphate synthase (FPPS_h), EC 2.5.1.10
   [PR0101] Isopentenyl_diphosphate + Geranyl_diphosphate -> Diphosphate, Pyrophosphate + [PR010301] trans_trans-Farnesyl_diphosphate  (chloroplast)
   Genes: ATSus_1_3G23630 or ATSus_1_3G23660 or ATSus_1_3G23680 or ATSus_1_3G38760 or (ATSus_1_4G44060 and ATSus_1_4G45680)

MetaCyc:geranylgeranyl diphosphate biosynthesis
1. geranylgeranyl pyrophosphate synthetase d0 (GPPS_h), EC 2.5.1.29
   [PR0101] Isopentenyl_diphosphate + [PR010301] trans_trans-Farnesyl_diphosphate <-> Diphosphate, Pyrophosphate + Geranylgeranyl_diphosphate  (chloroplast)
   Genes: ATSus_1_3G23630 or ATSus_1_3G23660 or ATSus_1_3G23680 or ATSus_1_3G38760 or ATSus_1_4G44060 or At1g17050 or At1g78510 or (ATSus_1_4G44060 and ATSus_1_4G45680)

MetaCyc:plaunotol biosynthesis
1. geranylgeranyl pyrophosphate synthetase d0 (GPPS_h), EC 2.5.1.29
   [PR0101] Isopentenyl_diphosphate + [PR010301] trans_trans-Farnesyl_diphosphate <-> Diphosphate, Pyrophosphate + Geranylgeranyl_diphosphate  (chloroplast)
   Genes: ATSus_1_3G23630 or ATSus_1_3G23660 or ATSus_1_3G23680 or ATSus_1_3G38760 or ATSus_1_4G44060 or At1g17050 or At1g78510 or (ATSus_1_4G44060 and ATSus_1_4G45680)

MetaCyc:alpha-carotene biosynthesis
1. carotenoid psi-end group lyase (decyclizing); 5.5.1.18 (R06963)
   Lycopene -> delta-Carotene  (chloroplast)
   Genes: ATSus_1_5G55690
2. carotenoid beta-end group lyase (decyclizing); 5.5.1.19 (R06962)
   delta-Carotene -> alpha-Carotene  (chloroplast)

MetaCyc:lutein biosynthesis
1. carotenoid beta-end group lyase (decyclizing); 5.5.1.19 (R06962)
   delta-Carotene -> alpha-Carotene  (chloroplast)

MetaCyc:L-asparagine biosynthesis I
1. L-aspartate:L-glutamine amido-ligase (AMP-forming) (R00578), EC 6.3.5.4
   H2O, water + Adenosine 5-triphosphate + Aspartate + Glutamine -> Diphosphate, Pyrophosphate + Adenosine 5-monophosphate + Glutamate + H+, proton + L-Asparagine  (chloroplast)